Carbon metabolism - Helicobacter pylori PeCan4
KEGG pathway hpc01200
Organism: Helicobacter pylori PeCan4 (Prokaryotes > Bacteria > Campylobacterota > Helicobacter)
Projected from a reference pathway through KEGG orthologs, so not all of it need apply to this organism.
Class: Pathway map

Carbon metabolism is the most basic aspect of life. This map presents an overall view of central carbon metabolism, where the number of carbons is shown for each compound denoted by a circle, excluding a cofactor (CoA, CoM, THF, or THMPT) that is replaced by an asterisk. The map contains carbon utilization pathways of glycolysis (map00010), pentose phosphate pathway (map00030), and citrate cycle (map00020), and six known carbon fixation pathways (map00710 and map00720) as well as some pathways of methane metabolism (map00680). The six carbon fixation pathways are: (1) reductive pentose phosphate cycle (Calvin cycle) in plants and cyanobacteria that perform oxygenic photosynthesis, (2) reductive citrate cycle in photosynthetic green sulfur bacteria and some chemolithoautotrophs, (3) 3-hydroxypropionate bi-cycle in photosynthetic green nonsulfur bacteria, two variants of 4-hydroxybutyrate pathways in Crenarchaeota called (4) hydroxypropionate-hydroxybutyrate cycle and (5) dicarboxylate-hydroxybutyrate cycle, and (6) reductive acetyl-CoA pathway in methanogenic bacteria.

[Pentose phosphate pathway, non-oxidative phase, fructose-6P => ribose-5P (module M00007, complete in this genome)]
1) D-Fructose 6-phosphate + D-Glyceraldehyde 3-phosphate <=> D-Erythrose 4-phosphate + D-Xylulose 5-phosphate (R01067, EC 2.2.1.1). Catalysed by transketolase: HPPC_01820.
2) D-Erythrose 4-phosphate + D-Fructose 6-phosphate <=> Sedoheptulose 7-phosphate + D-Glyceraldehyde 3-phosphate. Sedoheptulose 7-phosphate + D-Glyceraldehyde 3-phosphate <=> D-Erythrose 4-phosphate + D-Fructose 6-phosphate (R08575, EC 2.2.1.2). Catalysed by transaldolase: HPPC_07335.
3) Sedoheptulose 7-phosphate + D-Glyceraldehyde 3-phosphate <=> D-Ribose 5-phosphate + D-Xylulose 5-phosphate (R01641, EC 2.2.1.1). Catalysed by transketolase: HPPC_01820.
4) D-Xylulose 5-phosphate <=> D-Ribulose 5-phosphate. D-Ribulose 5-phosphate <=> D-Xylulose 5-phosphate (R01529, EC 5.1.3.1). Catalysed by ribulose-phosphate 3-epimerase: HPPC_07610.
5) D-Ribulose 5-phosphate <=> D-Ribose 5-phosphate. D-Ribose 5-phosphate <=> D-Ribulose 5-phosphate (R01056, EC 5.3.1.6). Catalysed by ribose 5-phosphate isomerase B: HPPC_02845.

[Entner-Doudoroff pathway, glucose-6P => glyceraldehyde-3P + pyruvate (module M00008, complete in this genome)]
1) beta-D-Glucose 6-phosphate => D-Glucono-1,5-lactone 6-phosphate. beta-D-Glucose 6-phosphate + NADP+ <=> D-Glucono-1,5-lactone 6-phosphate + NADPH + H+ (R02736, EC 1.1.1.363, 1.1.1.49). Catalysed by glucose-6-phosphate 1-dehydrogenase: HPPC_05345.
2) D-Glucono-1,5-lactone 6-phosphate => 6-Phospho-D-gluconate. D-Glucono-1,5-lactone 6-phosphate + H2O <=> 6-Phospho-D-gluconate (R02035, EC 3.1.1.31). Catalysed by 6-phosphogluconolactonase: HPPC_05350.
3) 6-Phospho-D-gluconate => 2-Dehydro-3-deoxy-6-phospho-D-gluconate. 6-Phospho-D-gluconate <=> 2-Dehydro-3-deoxy-6-phospho-D-gluconate + H2O (R02036, EC 4.2.1.12). Catalysed by phosphogluconate dehydratase: HPPC_05340.
4) 2-Dehydro-3-deoxy-6-phospho-D-gluconate <=> D-Glyceraldehyde 3-phosphate + Pyruvate (R05605, EC 4.1.2.14). Catalysed by 2-dehydro-3-deoxyphosphogluconate aldolase / (4S)-4-hydroxy-2-oxoglutarate aldolase: HPPC_05335.

[Citrate cycle, first carbon oxidation, oxaloacetate => 2-oxoglutarate (module M00010, complete in this genome)]
1) Oxaloacetate + Acetyl-CoA <=> Citrate. Citrate + CoA <=> Acetyl-CoA + H2O + Oxaloacetate (R00351, EC 2.3.3.1). Catalysed by citrate synthase: gltA (HPPC_00120).
2) Citrate => Isocitrate. Citrate <=> cis-Aconitate + H2O (R01325, EC 4.2.1.3). Catalysed by aconitate hydratase 2 / 2-methylisocitrate dehydratase: HPPC_03940. Then: Isocitrate <=> cis-Aconitate + H2O (R01900, EC 4.2.1.3). Catalysed by aconitate hydratase 2 / 2-methylisocitrate dehydratase: HPPC_03940. Alternatively: Citrate <=> Isocitrate (R01324, EC 4.2.1.3). Catalysed by aconitate hydratase 2 / 2-methylisocitrate dehydratase: HPPC_03940.
3) Isocitrate => 2-Oxoglutarate. Isocitrate + NADP+ <=> Oxalosuccinate + NADPH + H+ (R01899, EC 1.1.1.42). Catalysed by isocitrate dehydrogenase: HPPC_00125. Then: Oxalosuccinate <=> 2-Oxoglutarate + CO2 (R00268, EC 1.1.1.42). Catalysed by isocitrate dehydrogenase: HPPC_00125. Alternatively: Isocitrate + NADP+ <=> 2-Oxoglutarate + CO2 + NADPH + H+ (R00267, EC 1.1.1.42). Catalysed by isocitrate dehydrogenase: HPPC_00125.

[Cysteine biosynthesis, serine => cysteine (module M00021, complete in this genome)]
1) L-Serine => O-Acetyl-L-serine. L-Serine + Acetyl-CoA <=> O-Acetyl-L-serine + CoA (R00586, EC 2.3.1.30). Catalysed by serine O-acetyltransferase: HPPC_05920.
2) O-Acetyl-L-serine + Hydrogen sulfide => L-Cysteine. O-Acetyl-L-serine + Hydrogen sulfide <=> L-Cysteine + Acetate (R00897, EC 2.5.1.47). Catalysed by cysteine synthase: HPPC_00545.

[Phosphate acetyltransferase-acetate kinase pathway, acetyl-CoA => acetate (module M00579, complete in this genome)]
1) Acetyl-CoA <=> Acetyl phosphate. Acetyl-CoA + Orthophosphate <=> CoA + Acetyl phosphate (R00230, EC 2.3.1.8). Catalysed by phosphate acetyltransferase: HPPC_04565.
2) Acetyl phosphate <=> Acetate. ATP + Acetate <=> ADP + Acetyl phosphate (R00315, EC 2.7.2.1). Catalysed by acetate kinase: HPPC_04555.

[Reductive pentose phosphate cycle (Calvin cycle) (module M00165, partly present)]
1) CO2 + D-Ribulose 1,5-bisphosphate => 3-Phospho-D-glycerate. Reaction R00024. No gene is listed for this step.
2) 3-Phospho-D-glycerate <=> 3-Phospho-D-glyceroyl phosphate. ATP + 3-Phospho-D-glycerate <=> ADP + 3-Phospho-D-glyceroyl phosphate (R01512, EC 2.7.2.3). Catalysed by phosphoglycerate kinase: pgk (HPPC_06620).
3) 3-Phospho-D-glyceroyl phosphate <=> D-Glyceraldehyde 3-phosphate. D-Glyceraldehyde 3-phosphate + Orthophosphate + NAD+ <=> 3-Phospho-D-glyceroyl phosphate + NADH + H+ (R01061, EC 1.2.1.12). Catalysed by glyceraldehyde 3-phosphate dehydrogenase (phosphorylating): HPPC_04640, HPPC_06625.
4) D-Glyceraldehyde 3-phosphate <=> Glycerone phosphate (R01015, EC 5.3.1.1). Catalysed by triosephosphate isomerase (TIM): tpiA (HPPC_00970).
5) D-Glyceraldehyde 3-phosphate + Glycerone phosphate <=> D-Fructose 1,6-bisphosphate. D-Fructose 1,6-bisphosphate <=> Glycerone phosphate + D-Glyceraldehyde 3-phosphate (R01068, EC 4.1.2.13). Catalysed by fructose-bisphosphate aldolase, class II: HPPC_00890.
6) D-Fructose 1,6-bisphosphate => D-Fructose 6-phosphate. D-Fructose 1,6-bisphosphate + H2O <=> D-Fructose 6-phosphate + Orthophosphate (R00762, EC 3.1.3.11). Catalysed by fructose-1,6-bisphosphatase I: HPPC_07615.
7) D-Fructose 6-phosphate + D-Glyceraldehyde 3-phosphate <=> D-Erythrose 4-phosphate + D-Xylulose 5-phosphate. Reaction R01067 (HPPC_01820), as in step 1 of module M00007.
8) D-Erythrose 4-phosphate + Glycerone phosphate => Sedoheptulose 1,7-bisphosphate. Sedoheptulose 1,7-bisphosphate <=> Glycerone phosphate + D-Erythrose 4-phosphate (R01829, EC 4.1.2.13). Catalysed by fructose-bisphosphate aldolase, class II: HPPC_00890.
9) From the product of step 7: D-Erythrose 4-phosphate + D-Fructose 6-phosphate <=> Sedoheptulose 7-phosphate + D-Glyceraldehyde 3-phosphate. Reaction R08575 (HPPC_07335), as in step 2 of module M00007.
10) From the product of step 8: Sedoheptulose 1,7-bisphosphate => Sedoheptulose 7-phosphate. Reaction R01845. No gene is listed for this step.
11) Sedoheptulose 7-phosphate + D-Glyceraldehyde 3-phosphate <=> D-Ribose 5-phosphate + D-Xylulose 5-phosphate. Reaction R01641 (HPPC_01820), as in step 3 of module M00007.
12) D-Ribose 5-phosphate <=> D-Ribulose 5-phosphate. Reaction R01056 (HPPC_02845), as in step 5 of module M00007.
13) From the product of step 11: D-Xylulose 5-phosphate <=> D-Ribulose 5-phosphate. Reaction R01529 (HPPC_07610), as in step 4 of module M00007.
14) D-Ribulose 5-phosphate => D-Ribulose 1,5-bisphosphate. Reaction R01523. No gene is listed for this step.

[Pentose phosphate pathway (Pentose phosphate cycle) (module M00004, partly present)]
1) beta-D-Glucose 6-phosphate => D-Glucono-1,5-lactone 6-phosphate. Reaction R02736 (HPPC_05345), as in step 1 of module M00008. Alternatively: beta-D-Glucose 6-phosphate + NAD+ <=> D-Glucono-1,5-lactone 6-phosphate + NADH + H+ (R10907, EC 1.1.1.363). Catalysed by glucose-6-phosphate 1-dehydrogenase: HPPC_05345.
2) D-Glucono-1,5-lactone 6-phosphate => 6-Phospho-D-gluconate. Reaction R02035 (HPPC_05350), as in step 2 of module M00008.
3) 6-Phospho-D-gluconate => D-Ribulose 5-phosphate. Reaction R01528 or R10221. No gene is listed for this step.
4) D-Ribulose 5-phosphate <=> D-Xylulose 5-phosphate. Reaction R01529 (HPPC_07610), as in step 4 of module M00007.
5) From the product of step 3: D-Ribulose 5-phosphate <=> D-Ribose 5-phosphate. Reaction R01056 (HPPC_02845), as in step 5 of module M00007.
6) D-Ribose 5-phosphate + D-Xylulose 5-phosphate <=> Sedoheptulose 7-phosphate + D-Glyceraldehyde 3-phosphate. Reaction R01641 (HPPC_01820), as in step 3 of module M00007.
7) Sedoheptulose 7-phosphate + D-Glyceraldehyde 3-phosphate <=> D-Erythrose 4-phosphate + D-Fructose 6-phosphate. Reaction R08575 (HPPC_07335), as in step 2 of module M00007.
8) D-Erythrose 4-phosphate + D-Xylulose 5-phosphate <=> D-Fructose 6-phosphate + D-Glyceraldehyde 3-phosphate. Reaction R01067 (HPPC_01820), as in step 1 of module M00007.
9) D-Fructose 6-phosphate <=> alpha-D-Glucose 6-phosphate. alpha-D-Glucose 6-phosphate <=> D-Fructose 6-phosphate (R13199, EC 5.3.1.9). Catalysed by glucose-6-phosphate isomerase: pgi (HPPC_05680).
10) alpha-D-Glucose 6-phosphate <=> beta-D-Glucose 6-phosphate (R02739, EC 5.3.1.9). Catalysed by glucose-6-phosphate isomerase: pgi.

[Glycolysis (Embden-Meyerhof pathway), glucose => pyruvate (module M00001, partly present)]
1) alpha-D-Glucose => alpha-D-Glucose 6-phosphate. ATP + alpha-D-Glucose <=> ADP + alpha-D-Glucose 6-phosphate (R01786, EC 2.7.1.2). Catalysed by glucokinase: glk (HPPC_05355).
2) alpha-D-Glucose 6-phosphate <=> D-Fructose 6-phosphate. Reaction R13199 (pgi), as in step 9 of module M00004.
3) D-Fructose 6-phosphate => D-Fructose 1,6-bisphosphate. Reaction R00756 or R05805. No gene is listed for this step.
4) D-Fructose 1,6-bisphosphate <=> Glycerone phosphate + D-Glyceraldehyde 3-phosphate. Reaction R01068 (HPPC_00890), as in step 5 of module M00165.
5) Glycerone phosphate <=> D-Glyceraldehyde 3-phosphate. Reaction R01015 (tpiA), as in step 4 of module M00165.
6) D-Glyceraldehyde 3-phosphate <=> 3-Phospho-D-glyceroyl phosphate. Reaction R01061 (HPPC_04640, HPPC_06625), as in step 3 of module M00165.
7) 3-Phospho-D-glyceroyl phosphate <=> 3-Phospho-D-glycerate. Reaction R01512 (pgk), as in step 2 of module M00165.
8) 3-Phospho-D-glycerate <=> 2-Phospho-D-glycerate. 2-Phospho-D-glycerate <=> 3-Phospho-D-glycerate (R01518, EC 5.4.2.12). Catalysed by 2,3-bisphosphoglycerate-independent phosphoglycerate mutase: HPPC_04925.
9) 2-Phospho-D-glycerate <=> Phosphoenolpyruvate. 2-Phospho-D-glycerate <=> Phosphoenolpyruvate + H2O (R00658, EC 4.2.1.11). Catalysed by enolase 1/2/3: eno (HPPC_00785).
10) Phosphoenolpyruvate => Pyruvate. Reaction R00200. No gene is listed for this step.

[Citrate cycle (TCA cycle, Krebs cycle) (module M00009, partly present)]
1) Acetyl-CoA + Oxaloacetate <=> Citrate. Reaction R00351 (gltA), as in step 1 of module M00010.
2) Citrate => Isocitrate. Reaction R01325 (HPPC_03940), as in step 2 of module M00010. Then: Reaction R01900 (HPPC_03940), as in step 2 of module M00010. Alternatively: Reaction R01324 (HPPC_03940), as in step 2 of module M00010.
3) Isocitrate => 2-Oxoglutarate. Reaction R01899 (HPPC_00125), as in step 3 of module M00010. Then: Reaction R00268 (HPPC_00125), as in step 3 of module M00010. Alternatively: Reaction R00267 (HPPC_00125), as in step 3 of module M00010.
4) 2-Oxoglutarate + Enzyme N6-(lipoyl)lysine => [Dihydrolipoyllysine-residue succinyltransferase] S-succinyldihydrolipoyllysine. Reaction R00621 then R03316 or R01700. No gene is listed for this step.
5) [Dihydrolipoyllysine-residue succinyltransferase] S-succinyldihydrolipoyllysine => Succinyl-CoA + Enzyme N6-(dihydrolipoyl)lysine. Reaction R02570. No gene is listed for this step.
6) Enzyme N6-(dihydrolipoyl)lysine => Enzyme N6-(lipoyl)lysine. Reaction R07618. No gene is listed for this step.
* Alternative to steps 4-5: 2-Oxoglutarate <=> Succinyl-CoA. 2 Reduced ferredoxin + Succinyl-CoA + CO2 + 2 H+ <=> 2 Oxidized ferredoxin + 2-Oxoglutarate + CoA (R01197, EC 1.2.7.11, 1.2.7.3). Catalysed by 2-oxoglutarate/2-oxoacid ferredoxin oxidoreductase subunit alpha: oorA (HPPC_02925); 2-oxoglutarate/2-oxoacid ferredoxin oxidoreductase subunit beta: oorB (HPPC_02930); 2-oxoglutarate ferredoxin oxidoreductase subunit delta: oorD (HPPC_02920); 2-oxoglutarate ferredoxin oxidoreductase subunit gamma: oorC (HPPC_02935).
7) Succinyl-CoA <=> Succinate. Reaction R00405 or R00432 or R00727 or R10343. No gene is listed for this step.
8) Succinate <=> Fumarate. Reaction R02164. No gene is listed for this step.
9) Fumarate <=> (S)-Malate. (S)-Malate <=> Fumarate + H2O (R01082, EC 4.2.1.2). Catalysed by fumarate hydratase, class II: fumC (HPPC_06520).
10) (S)-Malate => Oxaloacetate. (S)-Malate + Quinone <=> Oxaloacetate + Hydroquinone (R00361, EC 1.1.5.4). Catalysed by malate dehydrogenase (quinone): HPPC_00435.

[Serine biosynthesis, glycerate-3P => serine (module M00020, partly present)]
1) 3-Phospho-D-glycerate => 3-Phosphonooxypyruvate. 3-Phospho-D-glycerate + NAD+ <=> 3-Phosphonooxypyruvate + NADH + H+ (R01513, EC 1.1.1.95). Catalysed by D-3-phosphoglycerate dehydrogenase / 2-oxoglutarate reductase: HPPC_05120.
2) 3-Phosphonooxypyruvate => O-Phospho-L-serine. Reaction R04173. No gene is listed for this step.
3) O-Phospho-L-serine => L-Serine. O-Phospho-L-serine + H2O <=> L-Serine + Orthophosphate (R00582, EC 3.1.3.3). Catalysed by phosphoserine phosphatase: HPPC_03525.

[Further reactions]
* Acetyl-CoA => Malonyl-CoA. ATP + Acetyl-CoA + HCO3- <=> ADP + Orthophosphate + Malonyl-CoA (R00742, EC 6.4.1.2). Catalysed by acetyl-CoA carboxylase, biotin carboxylase subunit: HPPC_05265; acetyl-CoA carboxylase carboxyl transferase subunit alpha: HPPC_02760; acetyl-CoA carboxylase carboxyl transferase subunit beta: HPPC_04800; acetyl-CoA carboxylase biotin carboxyl carrier protein: HPPC_05260.
* Acetoacetyl-CoA <=> Acetyl-CoA. 2 Acetyl-CoA <=> CoA + Acetoacetyl-CoA (R00238, EC 2.3.1.9). Catalysed by acetyl-CoA C-acetyltransferase: HPPC_03330.
* Acetyl-CoA <=> Pyruvate. 2 Reduced ferredoxin + Acetyl-CoA + CO2 + 2 H+ <=> 2 Oxidized ferredoxin + Pyruvate + CoA (R01196, EC 1.2.7.1, 1.2.7.11). Catalysed by pyruvate ferredoxin oxidoreductase alpha subunit: porA (HPPC_05395); pyruvate ferredoxin oxidoreductase beta subunit: HPPC_05400; pyruvate ferredoxin oxidoreductase delta subunit: porD (HPPC_05390); pyruvate ferredoxin oxidoreductase gamma subunit: HPPC_05385; 2-oxoglutarate/2-oxoacid ferredoxin oxidoreductase subunit alpha: oorA; 2-oxoglutarate/2-oxoacid ferredoxin oxidoreductase subunit beta: oorB.
* Pyruvate => Phosphoenolpyruvate. ATP + Pyruvate + H2O <=> AMP + Phosphoenolpyruvate + Orthophosphate (R00199, EC 2.7.9.2). Catalysed by pyruvate, water dikinase: HPPC_00610.
* Acetyl-CoA <=> Pyruvate. Pyruvate + CoA + Oxidized flavodoxin <=> Acetyl-CoA + CO2 + Reduced flavodoxin (R10866, EC 1.2.8.1). Catalysed by pyruvate synthase (flavodoxin) subunit A: porA; pyruvate synthase (flavodoxin) subunit B: HPPC_05400; pyruvate synthase (flavodoxin) subunit C: HPPC_05385; pyruvate synthase (flavodoxin) subunit D: porD.
* Hydrogen peroxide => Oxygen. 2 Hydrogen peroxide <=> Oxygen + 2 H2O (R00009, EC 1.11.1.6). Catalysed by catalase: HPPC_02355, HPPC_04420.
* Glycine => L-Serine. 5,10-Methylenetetrahydrofolate + Glycine + H2O <=> Tetrahydrofolate + L-Serine (R00945, EC 2.1.2.1). Catalysed by glycine hydroxymethyltransferase: HPPC_00925.
* Acetate => Acetyl-CoA. ATP + Acetate + CoA <=> AMP + Diphosphate + Acetyl-CoA (R00235, EC 6.2.1.1). Catalysed by acetyl-CoA synthetase: HPPC_02025.
* 10-Formyltetrahydrofolate => 5,10-Methenyltetrahydrofolate. 5,10-Methenyltetrahydrofolate + H2O <=> 10-Formyltetrahydrofolate + H+ (R01655, EC 3.5.4.9). Catalysed by methylenetetrahydrofolate dehydrogenase (NADP+) / methenyltetrahydrofolate cyclohydrolase: HPPC_02860.
* 5,10-Methenyltetrahydrofolate => 5,10-Methylenetetrahydrofolate. 5,10-Methylenetetrahydrofolate + NADP+ <=> 5,10-Methenyltetrahydrofolate + NADPH (R01220, EC 1.5.1.5). Catalysed by methylenetetrahydrofolate dehydrogenase (NADP+) / methenyltetrahydrofolate cyclohydrolase: HPPC_02860.
* D-Ribose 5-phosphate <=> 5-Phospho-alpha-D-ribose 1-diphosphate. ATP + D-Ribose 5-phosphate <=> AMP + 5-Phospho-alpha-D-ribose 1-diphosphate (R01049, EC 2.7.6.1). Catalysed by ribose-phosphate pyrophosphokinase: HPPC_03760.
* (Z)-But-2-ene-1,2,3-tricarboxylate <=> (2S,3R)-3-Hydroxybutane-1,2,3-tricarboxylate. (2S,3R)-3-Hydroxybutane-1,2,3-tricarboxylate <=> (Z)-But-2-ene-1,2,3-tricarboxylate + H2O (R04425, EC 4.2.1.99). Catalysed by aconitate hydratase 2 / 2-methylisocitrate dehydratase: HPPC_03940.
* alpha-D-Glucose 6-phosphate <=> beta-D-Fructose 6-phosphate (R02740, EC 5.3.1.9). Catalysed by glucose-6-phosphate isomerase: pgi.
* L-Serine => Ammonia + Pyruvate. L-Serine <=> Pyruvate + Ammonia (R00220, EC 4.3.1.17). Catalysed by L-serine dehydratase: HPPC_00660.
* Formamide => Formate + Ammonia. Formamide + H2O <=> Formate + Ammonia (R00524, EC 3.5.1.49). Catalysed by formamidase: amiF (HPPC_06055).

[Modules complete in this genome]
* Cysteine biosynthesis, serine => cysteine (M00021)
* Citrate cycle, first carbon oxidation, oxaloacetate => 2-oxoglutarate (M00010)
* PRPP biosynthesis, ribose-5P => PRPP (M00005)
* Pentose phosphate pathway, non-oxidative phase, fructose-6P => ribose-5P (M00007)
* Entner-Doudoroff pathway, glucose-6P => glyceraldehyde-3P + pyruvate (M00008)
* Phosphate acetyltransferase-acetate kinase pathway, acetyl-CoA => acetate (M00579)
* Pyruvate oxidation, pyruvate => acetyl-CoA (M00307)
